One subsystem of Path2Models BMID000000140374, a genome-scale metabolic model of Pantoea ananatis (strain LMG 20103): 44 reactions and 44 genes.
The model assigns no subsystems; reactions are grouped by the KEGG pathway of their KEGG reaction, so a group may be only a fragment of its pathway. Arrows are two-way because the pipeline did not curate directions.

1. GDP-mannose 4,6-hydro-lyase (GDP-4-dehydro-6-deoxy-D-mannose-forming), EC 4.2.1.47
   H2O + GDP-4-dehydro-6-deoxy-alpha-D-mannose(2-) ⇌ GDP-alpha-D-mannose  (intracellular)
   Genes: PANA_2485
   KEGG R00888

2. GTP:alpha-D-mannose-1-phosphate guanylyltransferase, EC 2.7.7.13
   H(+) + GTP + alpha-D-mannose 1-phosphate(2-) ⇌ diphosphate(3-) + GDP-alpha-D-mannose  (intracellular)
   Genes: PANA_2492
   KEGG R00885

3. GDP:D-mannose-1-phosphate guanylyltransferase, EC 2.7.7.22
   H(+) + GDP-alpha-D-mannose + phosphate ⇌ H(+) + GDP(2-) + alpha-D-mannose 1-phosphate(2-)  (intracellular)
   Genes: PANA_2492
   KEGG R00883

4. D-mannose 6-phosphate 1,6-phosphomutase, EC 5.4.2.8
   alpha-D-mannose 1-phosphate(2-) ⇌ D-mannopyranose 6-phosphate(2-)  (intracellular)
   Genes: PANA_2491
   KEGG R01818

5. Protein-N(pai)-phosphohistidine:sugar N(pai)-phosphotransferase, EC 2.7.1.69
   2 H(+) + D-mannopyranose 6-phosphate(2-) + Protein histidine ⇌ D-mannopyranose + Protein N(pi)-phospho-L-histidine  (intracellular)
   Genes: PANA_2145 or PANA_2146 or PANA_2147
   KEGG R02630

6. Protein-N(pai)-phosphohistidine:sugar N(pai)-phosphotransferase, EC 2.7.1.69
   2 H(+) + alpha-D-glucose 6-phosphate(2-) + Protein histidine ⇌ D-glucopyranose + Protein N(pi)-phospho-L-histidine  (intracellular)
   Genes: PANA_1491 or PANA_2038 or PANA_2765
   KEGG R02738

7. Protein-N(pai)-phosphohistidine:sugar N(pai)-phosphotransferase, EC 2.7.1.69
   2 H(+) + N-acetyl-beta-muramate 6-phosphate + Protein histidine ⇌ N-acetylmuramate + Protein N(pi)-phospho-L-histidine  (intracellular)
   Genes: PANA_0295 or PANA_2765
   KEGG R08559

8. Protein-N(pai)-phosphohistidine:sugar N(pai)-phosphotransferase, EC 2.7.1.69
   2 H(+) + 2-ammonio-2-deoxy-D-glucopyranose 6-phosphate(1-) + Protein histidine ⇌ 2-ammonio-2-deoxy-D-glucopyranose + Protein N(pi)-phospho-L-histidine  (intracellular)
   Genes: PANA_3338
   KEGG R02631

9. Protein-N(pai)-phosphohistidine:sugar N(pai)-phosphotransferase, EC 2.7.1.69
   2 H(+) + N-acetyl-D-glucosamine 6-phosphate + Protein histidine ⇌ N-acetyl-D-glucosamine + Protein N(pi)-phospho-L-histidine  (intracellular)
   Genes: PANA_1148
   KEGG R05199

10. chitobiose N-acetylglucosaminohydrolase, EC 3.2.1.52
   N,N'-diacetylchitobiose + H2O ⇌ 2 N-acetyl-D-glucosamine  (intracellular)
   Genes: PANA_0475 or PANA_1497
   KEGG R00022, R06141

11. ATP:D-mannose 6-phosphotransferase, EC 2.7.1.1, 2.7.1.7
   H(+) + D-mannopyranose 6-phosphate(2-) + ADP ⇌ D-mannopyranose + ATP  (intracellular)
   Genes: PANA_2145 or PANA_2146 or PANA_2147
   KEGG R01326

12. D-mannose-6-phosphate aldose-ketose-isomerase, EC 5.3.1.8
   beta-D-fructofuranose 6-phosphate(2-) ⇌ D-mannopyranose 6-phosphate(2-)  (intracellular)
   Genes: PANA_1832
   KEGG R00772, R01819

13. UTP:alpha-D-glucose-1-phosphate uridylyltransferase, EC 2.7.7.9
   H(+) + diphosphate(3-) + UDP-D-glucose(2-) ⇌ H(+) + UTP (3-) + alpha-D-glucose 1-phosphate(2-)  (intracellular)
   Genes: PANA_2094 or PANA_2494
   KEGG R00289

14. alpha-D-Glucose 1-phosphate 1,6-phosphomutase, EC 5.4.2.10, 5.4.2.2, 5.4.2.5, 5.4.2.6, 5.4.2.8
   alpha-D-glucose 6-phosphate(2-) ⇌ alpha-D-glucose 1-phosphate(2-)  (intracellular)
   Genes: PANA_1156
   KEGG R00959

15. UDP-glucose:alpha-D-galactose-1-phosphate uridylyltransferase, EC 2.7.7.12
   alpha-D-galactose 1-phosphate(2-) + UDP-D-glucose(2-) ⇌ alpha-D-glucose 1-phosphate(2-) + UDP-alpha-D-galactose  (intracellular)
   Genes: PANA_1203
   KEGG R00955

16. ATP:alpha-D-glucose-1-phosphate adenylyltransferase, EC 2.7.7.27
   H(+) + ATP + alpha-D-glucose 1-phosphate(2-) ⇌ diphosphate(3-) + ADP-D-glucose  (intracellular)
   Genes: PANA_3699
   KEGG R00948

17. UTP:N-acetyl-alpha-D-glucosamine-1-phosphate uridylyltransferase, EC 2.7.7.23
   H(+) + diphosphate(3-) + UDP-N-acetyl-alpha-D-glucosamine(2-) ⇌ H(+) + UTP (3-) + N-acetyl-alpha-D-glucosamine 1-phosphate(2-)  (intracellular)
   Genes: PANA_0029
   KEGG R00416

18. Acetyl-CoA:D-glucosamine-1-phosphate N-acetyltransferase, EC 2.3.1.157
   H(+) + CoA + N-acetyl-alpha-D-glucosamine 1-phosphate(2-) ⇌ acetyl-CoA(4-) + alpha-D-glucosamine 1-phosphate(1-)  (intracellular)
   Genes: PANA_0029
   KEGG R05332

19. acetyl-CoA:D-glucosamine-6-phosphate N-acetyltransferase, EC 2.3.1.4
   H(+) + CoA + N-acetyl-D-glucosamine 6-phosphate ⇌ acetyl-CoA(4-) + 2-ammonio-2-deoxy-D-glucopyranose 6-phosphate(1-)  (intracellular)
   Genes: PANA_1146
   KEGG R02058

20. L-glutamine:D-fructose-6-phosphate isomerase (deaminating), EC 2.6.1.16
   L-glutamine zwitterion + beta-D-fructofuranose 6-phosphate(2-) ⇌ 2-ammonio-2-deoxy-D-glucopyranose 6-phosphate(1-) + L-glutamate  (intracellular)
   Genes: PANA_0030 or PANA_1147 or PANA_1508
   KEGG R00768

21. D-glucosamine-6-phosphate aminohydrolase (ketol isomerizing), EC 3.5.99.6
   H2O + 2-ammonio-2-deoxy-D-glucopyranose 6-phosphate(1-) ⇌ NH4(+) + beta-D-fructofuranose 6-phosphate(2-)  (intracellular)
   Genes: PANA_1147 or PANA_1508 or PANA_0030
   KEGG R00765

22. alpha-D-Glucose 6-phosphate ketol-isomerase, EC 5.3.1.9
   beta-D-fructofuranose 6-phosphate(2-) ⇌ alpha-D-glucose 6-phosphate(2-)  (intracellular)
   Genes: PANA_0246
   KEGG R02740

23. ATP:alpha-D-glucose 6-phosphotransferase, EC 2.7.1.1, 2.7.1.2
   H(+) + alpha-D-glucose 6-phosphate(2-) + ADP ⇌ ATP + alpha-D-glucose  (intracellular)
   Genes: PANA_2744 or PANA_4017
   KEGG R01786

24. Polyphosphate:D-glucose 6-phosphotransferase, EC 2.7.1.63
   an oligophosphate + alpha-D-glucose ⇌ an oligophosphate + alpha-D-glucose 6-phosphate(2-)  (intracellular)
   Genes: PANA_4017 or PANA_2744
   KEGG R02189

25. ATP:D-fructose 6-phosphotransferase, EC 2.7.1.1, 2.7.1.4
   H(+) + ADP + beta-D-fructofuranose 6-phosphate(2-) ⇌ beta-D-fructofuranose + ATP  (intracellular)
   Genes: PANA_0330 or PANA_0949
   KEGG R00760, R00867

26. N-Acetyl-D-glucosamine-6-phosphate amidohydrolase, EC 3.5.1.25
   H2O + N-acetyl-D-glucosamine 6-phosphate ⇌ acetate + 2-ammonio-2-deoxy-D-glucopyranose 6-phosphate(1-)  (intracellular)
   Genes: PANA_1146
   KEGG R02059

27. D-Glucosamine 1-phosphate 1,6-phosphomutase, EC 5.4.2.10, 5.4.2.2
   alpha-D-glucosamine 1-phosphate(1-) ⇌ 2-ammonio-2-deoxy-D-glucopyranose 6-phosphate(1-)  (intracellular)
   Genes: PANA_0453
   KEGG R02060

28. R07659, EC 2.6.1.87
   UDP-4-amino-4-deoxy-beta-L-arabinose + 2-oxoglutarate ⇌ UDP-beta-L-threo-pentopyranos-4-ulose(2-) + L-glutamate  (intracellular)
   Genes: PANA_4002
   KEGG R07659

29. R07658, EC 1.1.1.305
   NAD(+) + UDP-alpha-D-glucuronate(3-) ⇌ NADH(2-) + CO(2) + UDP-beta-L-threo-pentopyranos-4-ulose(2-)  (intracellular)
   Genes: PANA_4004
   KEGG R07658

30. UDP-glucose:NAD+ 6-oxidoreductase, EC 1.1.1.22
   H2O + UDP-D-glucose(2-) + 2 NAD(+) ⇌ 3 H(+) + 2 NADH(2-) + UDP-alpha-D-glucuronate(3-)  (intracellular)
   Genes: PANA_2093
   KEGG R00286

31. UDP-N-acetyl-D-mannosamine:NAD+ 1-oxidoreductase, EC 1.1.1.336
   H2O + 2 NAD(+) + UDP-N-acetyl-alpha-D-mannosamine ⇌ 3 H(+) + 2 NADH(2-) + UDP-N-acetyl-alpha-D-mannosaminouronate  (intracellular)
   Genes: PANA_0150
   KEGG R03317

32. UDP-N-acetylmuramate:NADP+ oxidoreductase, EC 1.1.1.158
   H(+) + NADH(2-) + UDP-N-acetyl-3-O-(1-carboxylatovinyl)-alpha-D-glucosamine ⇌ UDP-N-acetyl-alpha-D-muramate + NAD(+)  (intracellular)
   Genes: PANA_0206
   KEGG R03191

33. UDP-N-acetylmuramate:NADP+ oxidoreductase, EC 1.1.1.158
   H(+) + UDP-N-acetyl-3-O-(1-carboxylatovinyl)-alpha-D-glucosamine + NADPH ⇌ NADP(+) + UDP-N-acetyl-alpha-D-muramate  (intracellular)
   Genes: PANA_0206
   KEGG R03192

34. UDP-glucuronate 4-epimerase, EC 5.1.3.6
   UDP-alpha-D-galacturonate ⇌ UDP-alpha-D-glucuronate(3-)  (intracellular)
   Genes: PANA_2092
   KEGG R01385

35. UTP:alpha-D-galactose-1-phosphate uridylyltransferase, EC 2.7.7.10
   H(+) + diphosphate(3-) + UDP-alpha-D-galactose ⇌ H(+) + UTP (3-) + alpha-D-galactose 1-phosphate(2-)  (intracellular)
   Genes: PANA_1203
   KEGG R00502

36. ATP:D-galactose 1-phosphotransferase, EC 2.7.1.6
   H(+) + alpha-D-galactose 1-phosphate(2-) + ADP ⇌ ATP + D-galactopyranose  (intracellular)
   Genes: PANA_1202
   KEGG R01092

37. UDP-glucose 4-epimerase, EC 5.1.3.2
   UDP-D-glucose(2-) ⇌ UDP-alpha-D-galactose  (intracellular)
   Genes: PANA_2493
   KEGG R00291

38. UDP-N-acetyl-D-glucosamine 2-epimerase, EC 3.2.1.-, 3.2.1.183, 5.1.3.14
   H2O + UDP-N-acetyl-alpha-D-glucosamine(2-) ⇌ H(+) + UDP + N-acetyl-alpha-D-mannosamine  (intracellular)
   Genes: PANA_0149
   KEGG R00414

39. R07660, EC 2.1.2.13
   H(+) + UDP-4-deoxy-4-formamido-beta-L-arabinose + (6S)-5,6,7,8-tetrahydrofolate ⇌ UDP-4-amino-4-deoxy-beta-L-arabinose + 10-formyltetrahydrofolate(2-)  (intracellular)
   Genes: PANA_4004
   KEGG R07660

40. UDP-4-deoxy-4-formamido-L-arabinose:undecaprenyl-phosphate 4-deoxy-4-formamido-L-arabinosyltransferase, EC 2.4.2.-, 2.7.8.30, 2.7.8.-
   UDP-4-deoxy-4-formamido-beta-L-arabinose + ditrans,octacis-undecaprenyl phosphate ⇌ 4-deoxy-4-formamido-alpha-L-arabinopyranosyl di-trans,octa-cis-undecaprenyl phosphate + UDP  (intracellular)
   Genes: PANA_4003
   KEGG R07661

41. UDP-N-acetyl-D-glucosamine 2-epimerase, EC 5.1.3.14
   UDP-N-acetyl-alpha-D-glucosamine(2-) ⇌ UDP-N-acetyl-alpha-D-mannosamine  (intracellular)
   Genes: PANA_0149
   KEGG R00420

42. Phosphoenolpyruvate:UDP-N-acetyl-D-glucosamine 1-carboxyvinyl-transferase, EC 2.5.1.7
   UDP-N-acetyl-alpha-D-glucosamine(2-) + phosphoenolpyruvate ⇌ UDP-N-acetyl-3-O-(1-carboxylatovinyl)-alpha-D-glucosamine + phosphate  (intracellular)
   Genes: PANA_0438
   KEGG R00660

43. N-acetylmuramate 6-phosphate hydro-lyase (N-acetyl-D-glucosamine 6-phosphate forming), EC 4.2.1.126
   (R)-lactate + N-acetyl-D-glucosamine 6-phosphate ⇌ N-acetyl-beta-muramate 6-phosphate + H2O  (intracellular)
   Genes: PANA_0294
   KEGG R08555

44. alpha-L-arabinan arabinofuranohydrolase, EC 3.2.1.55
   H2O + Arabinan ⇌ L-arabinopyranose + Arabinan  (intracellular)
   Genes: PANA_2594
   KEGG R01762

Genes: PANA_1491, PANA_2038, PANA_2765, PANA_0246, PANA_1156, PANA_2744, PANA_4017, PANA_2094, PANA_2494, PANA_2093, PANA_2145, PANA_2146, PANA_2147, PANA_0330, PANA_0949, PANA_1832, PANA_2491, PANA_2485, PANA_2492, PANA_2493, PANA_1203, PANA_1202, PANA_0030, PANA_1147, PANA_1508, PANA_2092, PANA_3699, PANA_0029, PANA_0149, PANA_1146, PANA_0453, PANA_4002, PANA_4004, PANA_4003, PANA_0150, PANA_0438, PANA_0206, PANA_0295, PANA_0294, PANA_0475, PANA_1497, PANA_3338, PANA_1148, PANA_2594

Subsystem: Amino sugar and nucleotide sugar metabolism